Reactions with no subsystem in Rhodococcus equi (strain 103S) (part 4 of 7)
Subsystem of Path2Models BMID000000141792, a genome-scale metabolic model of Rhodococcus equi (strain 103S). It holds 853 reactions and 786 genes.

- diphosphate(3-) + a uridylylated PII protein <-> a PII protein + UTP (3-) in the intracellular. MNXR24870_i (EC 2.7.7.59), encoded by MetaCyc_GHKP_2985_MONOMER.
- H(+) + a 1,2-diacylglycerol-3-phosphate + CTP(3-) <-> diphosphate(3-) + a CDP-2,3,4-saturated-diacylglycerol in the intracellular. MNXR63932_i (EC 2.7.7.41), encoded by MetaCyc_GHKP_1758_MONOMER.
- H(+) + canavaninosuccinate + diphosphate(3-) + AMP <-> O-ureidohomoserine + ATP + L-aspartate(1-) in the intracellular. MNXR20784_i (EC 6.3.4.5), encoded by MetaCyc_GHKP_2399_MONOMER.
- carbamoyl phosphate(2-) + L-canaline <-> O-ureidohomoserine + phosphate in the intracellular. MNXR23556_i (EC 2.1.3.-), encoded by MetaCyc_GHKP_2401_MONOMER.
- H(+) + succinate(2-) + Iminoaspartate <-> L-aspartate(1-) + fumarate(2-) in the intracellular. MNXR55084_i (EC 1.4.3.-, 1.4.3.16), encoded by MetaCyc_GHKP_2599_MONOMER.
- L-canavanine + fumarate(2-) <-> canavaninosuccinate in the intracellular. MNXR22505_i (EC 4.3.2.1), encoded by MetaCyc_GHKP_2398_MONOMER.
- succinate(2-) + a menaquinone <-> a menaquinol + fumarate(2-) in the intracellular. MNXR52112_i (EC 1.3.5.4), encoded by MetaCyc_GHKP_764_MONOMER or MetaCyc_GHKP_858_MONOMER or MetaCyc_GHKP_1202_MONOMER or MetaCyc_GHKP_1320_MONOMER or MetaCyc_GHKP_1341_MONOMER.
- a menaquinol + oxaloacetate <-> a menaquinone + (S)-malate in the intracellular. MNXR52452_i (EC 1.1.5.4), no gene assigned.
- protoporphyrinogen(2-) + 3 a menaquinone <-> 3 a menaquinol + Protoporphyrin in the intracellular. MNXR63934_i (EC 1.3.5.3), no gene assigned.
- 2 H(+) + H2 + a menaquinone <-> 2 H(+) + a menaquinol in the intracellular. MNXR63898_i (EC 1.12.99.6), encoded by MetaCyc_GHKP_4044_MONOMER or MetaCyc_GHKP_4045_MONOMER.
- 2 H(+) + nitrite + H2O + a menaquinone <-> 2 H(+) + nitrate + a menaquinol in the intracellular. MNXR52426_i (EC 1.7.5.1), encoded by MetaCyc_GHKP_406_MONOMER or MetaCyc_GHKP_407_MONOMER or MetaCyc_GHKP_408_MONOMER or MetaCyc_GHKP_409_MONOMER.
- H2O + dinitrogen oxide + a menaquinone <-> 2 nitric oxide + a menaquinol in the intracellular. MNXR62553_i (EC 1.7.5.2), encoded by MetaCyc_GHKP_317_MONOMER.
- H2O + 2 an oxidized pseudoazurin + dinitrogen oxide <-> 2 H(+) + a reduced pseudoazurin + 2 nitric oxide in the intracellular. MNXR22275_i (EC 1.7.9.-), encoded by MetaCyc_GHKP_317_MONOMER.
- H2O + 2 ferricytochrome c + dinitrogen oxide <-> 2 H(+) + 2 a reduced c-type cytochrome + 2 nitric oxide in the intracellular. MNXR62050_i (EC 1.7.2.5), encoded by MetaCyc_GHKP_317_MONOMER.
- 2 H2O + 4 ferricytochrome c <-> 4 a reduced c-type cytochrome + dioxygen in the intracellular. MNXR61914_i (EC 1.9.3.1), encoded by MetaCyc_GHKP_329_MONOMER or MetaCyc_GHKP_2720_MONOMER or MetaCyc_GHKP_2725_MONOMER or MetaCyc_GHKP_2726_MONOMER or MetaCyc_GHKP_3079_MONOMER or MetaCyc_GHKP_3797_MONOMER.
- dioxygen + OPC8-CoA <-> hydrogen peroxide + OPC8-trans-2-enoyl-CoA in the intracellular. MNXR20997_i (EC 1.3.3.6), encoded by MetaCyc_GHKP_3629_MONOMER.
- dioxygen + OPC6-CoA <-> hydrogen peroxide + OPC6-trans-2-enoyl-CoA in the intracellular. MNXR20998_i (EC 1.3.3.6), encoded by MetaCyc_GHKP_3629_MONOMER.
- dioxygen + OPC4-CoA <-> hydrogen peroxide + OPC4-trans-2-enoyl-CoA in the intracellular. MNXR20999_i (EC 1.3.3.6), encoded by MetaCyc_GHKP_3629_MONOMER.
- hydrogen peroxide + trans-oct-2-enoyl-CoA <-> octanoyl-CoA(4-) + dioxygen in the intracellular. MNXR22297_i (EC 1.3.3.6), no gene assigned.
- a cis-5-enoyl-CoA + dioxygen <-> a trans2,cis-5-dienoyl-CoA + hydrogen peroxide in the intracellular. MNXR22199_i (EC 1.3.3.6), encoded by MetaCyc_GHKP_3629_MONOMER.
- cholesterol + dioxygen <-> hydrogen peroxide + cholest-5-en-3-one in the intracellular. MNXR11020_i (EC 1.1.3.6), encoded by MetaCyc_GHKP_647_MONOMER or MetaCyc_GHKP_2583_MONOMER or MetaCyc_GHKP_3373_MONOMER or MetaCyc_GHKP_4250_MONOMER.
- cholest-4-en-3-one <-> cholest-5-en-3-one in the intracellular. MNXR22310_i (EC 5.3.3.1), encoded by MetaCyc_GHKP_647_MONOMER or MetaCyc_GHKP_2583_MONOMER or MetaCyc_GHKP_3373_MONOMER or MetaCyc_GHKP_4250_MONOMER or MetaCyc_GHKP_4537_MONOMER.
- H(+) + 2-hydroxy-6-oxohepta-2,4-dienoate <-> 3-methylcatechol + dioxygen in the intracellular. MNXR21314_i (EC 1.13.11.2), encoded by MetaCyc_GHKP_3401_MONOMER.
- H2O + octan-1-ol + an oxidized rubredoxin <-> dioxygen + octane + a reduced rubredoxin in the intracellular. Octane,reduced-rubredoxin:oxygen 1-oxidoreductase (EC 1.14.15.3), encoded by MetaCyc_GHKP_3231_MONOMER. KEGG R02879.
- nitroethane + dioxygen <-> nitrite + acetaldehyde + MNXM9214_i in the intracellular. MNXR19333_i (EC 1.13.12.16), encoded by MetaCyc_GHKP_82_MONOMER or MetaCyc_GHKP_390_MONOMER or MetaCyc_GHKP_687_MONOMER or MetaCyc_GHKP_708_MONOMER or MetaCyc_GHKP_2852_MONOMER or MetaCyc_GHKP_2902_MONOMER.
- 2 H2O + acetaldehyde <-> hydrogen peroxide + ethanol in the intracellular. MNXR1047_i (EC 1.11.1.6), encoded by MetaCyc_GHKP_454_MONOMER or MetaCyc_GHKP_2533_MONOMER or MetaCyc_GHKP_2590_MONOMER or MetaCyc_GHKP_4310_MONOMER.
- ethanol + phosphate <-> ethyl phosphate(2-) + H2O in the intracellular. MNXR23435_i (EC 3.1.3.1), encoded by MetaCyc_GHKP_4436_MONOMER.
- 4-fluoro-L-threonine zwitterion + acetaldehyde <-> L-threonine zwitterion + fluoroacetaldehyde in the intracellular. fluoroacetaldehyde:L-threonine aldehydetransferase (EC 2.2.1.8), no gene assigned. KEGG R07247.
- 2 H2O + dihydroxyphenyl-5-methyloxazoline-VibF + a VibB aryl-carrier protein <-> L-threonine zwitterion + 2,3-dihydroxybenzoate-VibB + a NRPS VibF in the intracellular. MNXR21145_i, no gene assigned.
- bis(3-azaniumylpropyl)azanium + 2,3-dihydroxybenzoate-VibB <-> norspermidine-2,3-dihydroxybenzoate + H2O + a VibB aryl-carrier protein in the intracellular. MNXR21146_i, no gene assigned.
- norspermidine-2,3-dihydroxybenzoate + dihydroxyphenyl-5-methyloxazoline-VibF <-> dihydroxyphenyl-5-methyloxazoline-norspermidine-2,3-dihydroxybenzoate + a NRPS VibF in the intracellular. MNXR21148_i, no gene assigned.
- vibriobactin + a NRPS VibF <-> dihydroxyphenyl-5-methyloxazoline-norspermidine-2,3-dihydroxybenzoate + dihydroxyphenyl-5-methyloxazoline-VibF in the intracellular. MNXR21149_i, no gene assigned.
- AMP + 2,3-dihydroxybenzoate-VibB <-> 2,3-dihydroxybenzoyl 5'-adenylate(1-) + a VibB aryl-carrier protein in the intracellular. MNXR21147_i, no gene assigned.
- H(+) + ATP + 2,3-dihydroxybenzoate <-> diphosphate(3-) + 2,3-dihydroxybenzoyl 5'-adenylate(1-) in the intracellular. ATP:2,3-dihydroxybenzoate adenylyltransferase (EC 2.7.7.58), encoded by MetaCyc_GHKP_782_MONOMER. KEGG R01504.
- a biotinylated [BCCP monomer] + diphosphate(3-) + AMP <-> a [biotin-carboxyl-carrier protein monomer] + ATP + biotin in the intracellular. MNXR20176_i (EC 6.3.4.15), encoded by MetaCyc_GHKP_2348_MONOMER.
- ATP + messenger RNA <-> diphosphate(3-) + messenger RNA in the intracellular. MNXR62071_i (EC 2.7.7.19), encoded by MetaCyc_GHKP_4562_MONOMER.
- diphosphate(3-) + AMP + 3,24-dioxocholest-4-en-26-oyl-CoA <-> CoA + ATP + 3,24-dioxo-cholest-4-en-26-oate in the intracellular. MNXR22359_i (EC 6.2.1.-), no gene assigned.
- 2 H(+) + diphosphate(3-) + AMP + a [tRNAIle2]-2-lysidine34 <-> a [tRNAIle2]-cytidine34 + ATP + L-lysinium(1+) in the intracellular. MNXR63196_i (EC 6.3.4.19), encoded by MetaCyc_GHKP_554_MONOMER.
- H(+) + 2 phosphate <-> diphosphate(3-) + H2O in the intracellular. diphosphate phosphohydrolase (EC 3.6.1.1), encoded by MetaCyc_GHKP_551_MONOMER. KEGG R00004.
- diphosphate(3-) + AMP + propanoyl-CoA <-> CoA + ATP + propionate in the intracellular. MNXR62077_i (EC 6.2.1.17), encoded by MetaCyc_GHKP_503_MONOMER.
- H(+) + diphosphate(3-) + N-acetylmuramoyl-L-alanyl-D-isoglutaminyl-N-(β-D-asparaginyl)-L-lysyl-D-alanyl-D-alanine-diphosphoundecaprenyl-N-acetylglucosamine + AMP <-> N-acetylmuramoyl-L-alanyl-D-isoglutaminyl-N-(β-D-asparatyl)-L-lysyl-D-alanyl-D-alanine-diphosphoundecaprenyl-N-acetylglucosamine + NH4(+) + ATP in the intracellular. MNXR21397_i (EC 6.3.1.-), encoded by MetaCyc_GHKP_443_MONOMER.
- H(+) + NH4(+) <-> NH4(+) in the intracellular. MNXR24226_i, no gene assigned.
- N-acetylmuramoyl-L-alanyl-D-isoglutaminyl-N-(β-D-asparatyl)-L-lysyl-D-alanine-diphosphoundecaprenyl-N-acetylglucosamine + NH4(+) <-> N-acetylmuramoyl-L-alanyl-D-isoglutaminyl-N-(β-D-asparaginyl)-L-lysyl-D-alanine-diphosphoundecaprenyl-N-acetylglucosamine + H2O in the intracellular. MNXR21402_i, no gene assigned.
- H(+) + a peptidoglycan dimer (tetrapeptide) + Undecaprenyl diphosphate <-> 2 N-acetylmuramoyl-L-alanyl-D-isoglutaminyl-N-(β-D-asparaginyl)-L-lysyl-D-alanine-diphosphoundecaprenyl-N-acetylglucosamine in the intracellular. MNXR62355_i (EC 2.4.1.129), no gene assigned.
- H(+) + N-acetylmuramoyl-L-alanyl-D-glutamyl-L-lysyl-D-alanine-diphosphoundecaprenyl-N-acetylglucosamine + NH4(+) <-> H(+) + N-acetylmuramoyl-L-alanyl-D-isoglutaminyl-L-lysyl-D-alanyl-diphosphoundecaprenyl-N-acetylglucosamine + H2O in the intracellular. MNXR21404_i, no gene assigned.
- H(+) + N-acetylmuramoyl-L-alanyl-D-isoglutaminyl-N-(β-D-asparatyl)-L-lysyl-D-alanine-diphosphoundecaprenyl-N-acetylglucosamine + ADP + phosphate <-> N-acetylmuramoyl-L-alanyl-D-isoglutaminyl-L-lysyl-D-alanyl-diphosphoundecaprenyl-N-acetylglucosamine + ATP + D-aspartate(1-) in the intracellular. MNXR21403_i (EC 6.3.1.12), no gene assigned.
- 2 H(+) + H2O + dioxygen + 4-Imidazolone-5-propanoate <-> NH4(+) + formate + 4-oxoglutaramate in the intracellular. MNXR63351_i, no gene assigned.
- ADP + an N10-formyl-tetrahydrofolate + phosphate <-> a tetrahydrofolate-glutamate + ATP + formate in the intracellular. MNXR22734_i (EC 6.3.4.3), encoded by MetaCyc_GHKP_3333_MONOMER.
- H2O + formyl-CoA <-> H(+) + CoA + formate in the intracellular. MNXR61948_i (EC 3.1.2.10), no gene assigned.
- H2O + N-formylkynurenine <-> 3 H(+) + L-kynurenine zwitterion + formate in the intracellular. MNXR37029_i (EC 3.5.1.9), encoded by MetaCyc_GHKP_904_MONOMER.
- H2O + GTP <-> H(+) + formate + 7,8-dihydroneopterin 3'-triphosphate(4-) in the intracellular. GTP 7,8-8,9-dihydrolase (EC 3.5.4.16), encoded by MetaCyc_GHKP_559_MONOMER. KEGG R00424.
- H(+) + a reduced hydrogenase 3 + CO(2) <-> an oxidized hydrogenase 3 + formate in the intracellular. MNXR22038_i, encoded by MetaCyc_GHKP_1198_MONOMER or MetaCyc_GHKP_2892_MONOMER.
- 2 H(+) + a reduced hydrogenase 3 <-> an oxidized hydrogenase 3 + H2 in the intracellular. MNXR62576_i, encoded by MetaCyc_GHKP_4044_MONOMER or MetaCyc_GHKP_4045_MONOMER.
- H(+) + NADH(2-) <-> NAD(+) + H2 in the intracellular. Hydrogen:NAD+ oxidoreductase (EC 1.12.1.2, 1.8.1.15), encoded by MetaCyc_GHKP_4044_MONOMER or MetaCyc_GHKP_4045_MONOMER. KEGG R00700.
- H(+) + NADPH <-> NADP(+) + H2 in the intracellular. hydrogen:NADP+ oxidoreductase (EC 1.12.1.2, 1.12.1.3), encoded by MetaCyc_GHKP_4044_MONOMER or MetaCyc_GHKP_4045_MONOMER. KEGG R07181.
- H(+) + NADPH + acetoacetyl-CoA <-> (R)-3-hydroxybutanoyl-CoA(4-) + NADP(+) in the intracellular. MNXR63284_i (EC 1.1.1.36), encoded by MetaCyc_GHKP_3711_MONOMER or MetaCyc_GHKP_4132_MONOMER.
- H(+) + NADPH + 4-(3'-acetyl-5'-hydroxy-4'-oxo-1',4'-dihydronapthalen-2'-yl)-3-oxobutanoate <-> NADP(+) + (S)-4-(3'-acetyl-5'-hydroxy-4'-oxo-1',4'-dihydronapthalen-2'-yl)-3-hydroxybutanoate in the intracellular. MNXR18770_i (EC 1.1.1.-), no gene assigned.
- H(+) + cobalt-precorrin-6A + NADPH <-> cobalt-precorrin-6B + NADP(+) in the intracellular. MNXR1262_i, encoded by MetaCyc_GHKP_2266_MONOMER.
- H(+) + S-adenosyl-L-homocysteine + cobalt-precorrin-7 <-> S-adenosyl-L-methionine + cobalt-precorrin-6B in the intracellular. MNXR17541_i (EC 2.1.1.-), encoded by MetaCyc_GHKP_2264_MONOMER.
- 2 H(+) + S-adenosyl-L-homocysteine + cobalt-precorrin-6A <-> S-adenosyl-L-methionine + cobalt-precorrin-5B in the intracellular. MNXR9218_i (EC 2.1.1.195), no gene assigned.
- H2O + cobalt-precorrin-5A <-> H(+) + cobalt-precorrin-5B + acetaldehyde in the intracellular. MNXR9226_i (EC 3.7.1.12), no gene assigned.
- H(+) + S-adenosyl-L-methionine + cobalt-precorrin-3 <-> S-adenosyl-L-homocysteine + cobalt-precorrin-4 in the intracellular. MNXR37816_i (EC 2.1.1.131), no gene assigned.
- S-adenosyl-L-homocysteine + cobalt-precorrin-5A <-> S-adenosyl-L-methionine + cobalt-precorrin-4 in the intracellular. MNXR37817_i (EC 2.1.1.133), encoded by MetaCyc_GHKP_2265_MONOMER.
- H(+) + S-adenosyl-L-homocysteine + cobalt-precorrin-3 <-> S-adenosyl-L-methionine + cobalt-precorrin-2 in the intracellular. MNXR37815_i (EC 2.1.1.151), no gene assigned.
- 4 H(+) + cobalt-precorrin-2 <-> precorrin-2(7-) + Co(2+) in the intracellular. MNXR63613_i (EC 4.99.1.3), no gene assigned.
- S-adenosyl-L-homocysteine + a methylated methyl acceptor <-> S-adenosyl-L-methionine + a demethylated methyl acceptor in the intracellular. MNXR49698_i (EC 2.1.1.-), no gene assigned.
- H(+) + S-adenosyl-L-homocysteine + tRNA containing 5-methylaminomethyl-2-thiouridylate <-> S-adenosyl-L-methionine + a tRNA containing 5-aminomethyl-2-thiouridine in the intracellular. S-adenosyl-L-methionine:tRNA 5-methylaminomethyl-2-thiouridine methyltransferase (EC 2.1.1.61), encoded by MetaCyc_GHKP_3059_MONOMER. KEGG R00601.
- S-adenosyl-L-homocysteine + malonyl-CoA methyl ester <-> S-adenosyl-L-methionine + malonyl-CoA in the intracellular. MNXR62389_i (EC 2.1.1.197), no gene assigned.
- a biotinylated [BCCP dimer] + malonyl-CoA <-> a carboxylated-biotinylated [BCCP dimer] + acetyl-CoA(4-) in the intracellular. MNXR63875_i (EC 6.4.1.2), encoded by MetaCyc_GHKP_3280_MONOMER or MetaCyc_GHKP_3484_MONOMER.
- CoA + 3-oxoadipyl-CoA(5-) <-> acetyl-CoA(4-) + succinyl-CoA in the intracellular. MNXR63213_i (EC 2.3.1.174), encoded by MetaCyc_GHKP_3249_MONOMER.
- ADP + phosphate + succinyl-CoA <-> CoA + succinate(2-) + ATP in the intracellular. MNXR64187_i (EC 6.2.1.5), encoded by MetaCyc_GHKP_1095_MONOMER.
- H(+) + CoA + succinate(2-) + GTP <-> GDP(2-) + phosphate + succinyl-CoA in the intracellular. MNXR64188_i (EC 6.2.1.4), encoded by MetaCyc_GHKP_1095_MONOMER.
- succinate(2-) + oxalyl-CoA(5-) <-> oxalate(2-) + succinyl-CoA in the intracellular. MNXR62056_i (EC 2.8.3.2), no gene assigned.
- 3-oxoadipate + succinyl-CoA <-> 3-oxoadipyl-CoA(5-) + succinate(2-) in the intracellular. MNXR61631_i (EC 2.8.3.6), encoded by MetaCyc_GHKP_3243_MONOMER.
- succinate(2-) + 4-methyl-3-oxoadipyl-CoA <-> 4-methyl-3-oxoadipate + succinyl-CoA in the intracellular. MNXR62144_i (EC 2.8.3.6), encoded by MetaCyc_GHKP_3243_MONOMER.
- (R)-methylmalonyl-CoA <-> succinyl-CoA in the intracellular. MNXR62033_i (EC 5.4.99.2), encoded by MetaCyc_GHKP_2187_MONOMER.
- CoA + 2-oxoglutarate + NAD(+) <-> NADH(2-) + CO(2) + succinyl-CoA in the intracellular. MNXR61625_i, encoded by MetaCyc_GHKP_1413_MONOMER.
- H2O + (S)-2,3,4,5-tetrahydrodipicolinate(2-) + succinyl-CoA <-> CoA + L-2-succinylamino-6-oxoheptanedioate(3-) in the intracellular. MNXR64196_i (EC 2.3.1.117), encoded by MetaCyc_GHKP_1376_MONOMER.
- H(+) + 3-methyl-2-oxobutanoate + an [apo BCAA dehydrogenase E2 protein] N6-lipoyl-L-lysine <-> an [apo BCAA dehydrogenase E2 protein] N6-S-[2-methylpropanoyl]dihydrolipoyl-L-lysine + CO(2) in the intracellular. MNXR61463_i (EC 1.2.4.4), encoded by MetaCyc_GHKP_1627_MONOMER or MetaCyc_GHKP_1628_MONOMER.
- isobutyryl-CoA + an [apo BCAA dehydrogenase E2 protein] N6-dihydrolipoyl-L-lysine <-> an [apo BCAA dehydrogenase E2 protein] N6-S-[2-methylpropanoyl]dihydrolipoyl-L-lysine + CoA in the intracellular. MNXR19382_i (EC 2.3.1.168), encoded by MetaCyc_GHKP_1627_MONOMER or MetaCyc_GHKP_1628_MONOMER.
- glycine + a [glycine-cleavage complex H protein] N6-lipoyl-L-lysine <-> a [glycine-cleavage complex H protein] N6-aminomethyldihydrolipoyl-L-lysine + CO(2) in the intracellular. MNXR20389_i (EC 1.4.4.2), encoded by MetaCyc_GHKP_2356_MONOMER.
- 2 H(+) + urea-1-carboxylate + ADP + phosphate <-> urea + CO(2) + H2O + ATP in the intracellular. MNXR11510_i (EC 6.3.4.6), encoded by MetaCyc_GHKP_2039_MONOMER.
- 8 CoA + 8 CO(2) + octaketide <-> a polyketide synthase containing an [acp] domain + 8 malonyl-CoA in the intracellular. MNXR63992_i (EC 2.3.1.-), no gene assigned.
- H2O + a polyketide synthase containing an [acp] domain + 4-(3'-acetyl-5'-hydroxy-4'-oxo-1',4'-dihydronapthalen-2'-yl)-3-oxobutanoate <-> a (3'-hydroxy-2'-(3''-oxobutanoyl)phenyl)-3,5-dioxohexanethioate-[PKS-acp] in the intracellular. MNXR24383_i (EC 4.-.-.-), no gene assigned.
- a (1',5'-dihydroxy-3'-oxo-2'-(3''-oxobutanoyl)cyclohexyl)-3,5-dioxohexanethioate-[PKS-acp] <-> a (3'-hydroxy-2'-(3''-oxobutanoyl)phenyl)-3,5-dioxohexanethioate-[PKS-acp] + 2 H2O in the intracellular. MNXR24382_i (EC 4.2.1.-), no gene assigned.
- H(+) + acetyl-CoA(4-) + NADPH + malonyl-CoA <-> CoA + CO(2) + oleate + NADP(+) in the intracellular. MNXR61943_i (EC 2.3.1.85), encoded by MetaCyc_GHKP_2977_MONOMER.
- 2 H(+) + L-2-amino-3-oxobutanoate <-> ammonioacetone + CO(2) in the intracellular. R03758 (EC 1.1.1.103), no gene assigned. KEGG R03758.
- H(+) + NADH(2-) + acetyl-CoA(4-) + NADPH + malonyl-CoA <-> CoA + CO(2) + acyl-CoA + NADP(+) + NAD(+) in the intracellular. MNXR61944_i (EC 2.3.1.86), encoded by MetaCyc_GHKP_2977_MONOMER.
- diphosphate(3-) + AMP + acyl-CoA <-> CoA + ATP + oleate in the intracellular. MNXR22988_i (EC 6.2.1.3), encoded by MetaCyc_GHKP_64_MONOMER or MetaCyc_GHKP_88_MONOMER or MetaCyc_GHKP_89_MONOMER or MetaCyc_GHKP_195_MONOMER or MetaCyc_GHKP_379_MONOMER or MetaCyc_GHKP_392_MONOMER or MetaCyc_GHKP_590_MONOMER or MetaCyc_GHKP_674_MONOMER or MetaCyc_GHKP_707_MONOMER or MetaCyc_GHKP_709_MONOMER or MetaCyc_GHKP_970_MONOMER or MetaCyc_GHKP_1034_MONOMER or MetaCyc_GHKP_1077_MONOMER or MetaCyc_GHKP_1192_MONOMER or MetaCyc_GHKP_1333_MONOMER or MetaCyc_GHKP_1368_MONOMER or MetaCyc_GHKP_1380_MONOMER or MetaCyc_GHKP_1426_MONOMER or MetaCyc_GHKP_1442_MONOMER or MetaCyc_GHKP_1498_MONOMER or MetaCyc_GHKP_1518_MONOMER or MetaCyc_GHKP_1620_MONOMER or MetaCyc_GHKP_1780_MONOMER or MetaCyc_GHKP_1818_MONOMER or MetaCyc_GHKP_2060_MONOMER or MetaCyc_GHKP_2397_MONOMER or MetaCyc_GHKP_2711_MONOMER or MetaCyc_GHKP_3149_MONOMER or MetaCyc_GHKP_3394_MONOMER or MetaCyc_GHKP_3491_MONOMER or MetaCyc_GHKP_3498_MONOMER or MetaCyc_GHKP_3721_MONOMER or MetaCyc_GHKP_3882_MONOMER or MetaCyc_GHKP_4091_MONOMER or MetaCyc_GHKP_4120_MONOMER or MetaCyc_GHKP_4163_MONOMER or MetaCyc_GHKP_4173_MONOMER or MetaCyc_GHKP_4188_MONOMER or MetaCyc_GHKP_4218_MONOMER or MetaCyc_GHKP_4219_MONOMER or MetaCyc_GHKP_4247_MONOMER or MetaCyc_GHKP_4382_MONOMER or MetaCyc_GHKP_4385_MONOMER or MetaCyc_GHKP_4409_MONOMER or MetaCyc_GHKP_4425_MONOMER.
- H2O + an all-trans-retinyl ester <-> oleate + all-trans-retinol in the intracellular. MNXR22237_i (EC 3.1.1.1), encoded by MetaCyc_GHKP_100_MONOMER or MetaCyc_GHKP_1073_MONOMER or MetaCyc_GHKP_1074_MONOMER or MetaCyc_GHKP_1528_MONOMER.
- diphosphate(3-) + AMP + oleoyl-CoA(4-) <-> CoA + ATP + oleate in the intracellular. MNXR2010_i (EC 6.2.1.3), encoded by MetaCyc_GHKP_64_MONOMER or MetaCyc_GHKP_88_MONOMER or MetaCyc_GHKP_89_MONOMER or MetaCyc_GHKP_195_MONOMER or MetaCyc_GHKP_379_MONOMER or MetaCyc_GHKP_392_MONOMER or MetaCyc_GHKP_590_MONOMER or MetaCyc_GHKP_674_MONOMER or MetaCyc_GHKP_707_MONOMER or MetaCyc_GHKP_709_MONOMER or MetaCyc_GHKP_970_MONOMER or MetaCyc_GHKP_1034_MONOMER or MetaCyc_GHKP_1077_MONOMER or MetaCyc_GHKP_1192_MONOMER or MetaCyc_GHKP_1333_MONOMER or MetaCyc_GHKP_1368_MONOMER or MetaCyc_GHKP_1380_MONOMER or MetaCyc_GHKP_1426_MONOMER or MetaCyc_GHKP_1442_MONOMER or MetaCyc_GHKP_1498_MONOMER or MetaCyc_GHKP_1518_MONOMER or MetaCyc_GHKP_1620_MONOMER or MetaCyc_GHKP_1780_MONOMER or MetaCyc_GHKP_1818_MONOMER or MetaCyc_GHKP_2060_MONOMER or MetaCyc_GHKP_2397_MONOMER or MetaCyc_GHKP_2711_MONOMER or MetaCyc_GHKP_3149_MONOMER or MetaCyc_GHKP_3394_MONOMER or MetaCyc_GHKP_3491_MONOMER or MetaCyc_GHKP_3498_MONOMER or MetaCyc_GHKP_3721_MONOMER or MetaCyc_GHKP_3882_MONOMER or MetaCyc_GHKP_4091_MONOMER or MetaCyc_GHKP_4120_MONOMER or MetaCyc_GHKP_4163_MONOMER or MetaCyc_GHKP_4173_MONOMER or MetaCyc_GHKP_4188_MONOMER or MetaCyc_GHKP_4218_MONOMER or MetaCyc_GHKP_4219_MONOMER or MetaCyc_GHKP_4247_MONOMER or MetaCyc_GHKP_4382_MONOMER or MetaCyc_GHKP_4385_MONOMER or MetaCyc_GHKP_4409_MONOMER or MetaCyc_GHKP_4425_MONOMER.
- CO(2) + phosphoenolpyruvate + IDP <-> ITP(3-) + oxaloacetate in the intracellular. MNXR62608_i (EC 4.1.1.32), encoded by MetaCyc_GHKP_3994_MONOMER.
- a quinone + (S)-malate <-> a quinol + oxaloacetate in the intracellular. MNXR37177_i (EC 1.1.5.4), encoded by MetaCyc_GHKP_1402_MONOMER or MetaCyc_GHKP_1805_MONOMER.
- a quinone + shikimate <-> a quinol + 3-Dehydroshikimate in the intracellular. MNXR64180_i (EC 1.1.5.8), encoded by MetaCyc_GHKP_1633_MONOMER or MetaCyc_GHKP_2080_MONOMER.
- H(+) + a hexanoyl-[acp] + malonyl-CoA <-> CoA + CO(2) + a 3-oxo-octanoyl-[acp] in the intracellular. MNXR63793_i (EC 2.3.1.41), encoded by MetaCyc_GHKP_2746_MONOMER or MetaCyc_GHKP_2794_MONOMER or MetaCyc_GHKP_2977_MONOMER or MetaCyc_GHKP_3957_MONOMER.
- CO(2) + a 3-oxo-octanoyl-[acp] + holo-[acyl-carrier protein] <-> a malonyl-[acp] + a hexanoyl-[acp] in the intracellular. MNXR37881_i (EC 2.3.1.41), no gene assigned.
- CO(2) + a 3-oxoacyl-[acp] + holo-[acyl-carrier protein] <-> a 2,3,4-saturated fatty acyl-[acp] + a malonyl-[acp] in the intracellular. MNXR36837_i (EC 2.3.1.41), encoded by MetaCyc_GHKP_2977_MONOMER.
- H(+) + a trans-2-enoyl-[acyl-carrier protein] + NADPH <-> NADP(+) + a 2,3,4-saturated fatty acyl-[acp] in the intracellular. MNXR20331_i (EC 1.3.1.10), encoded by MetaCyc_GHKP_2977_MONOMER.
- H(+) + NADH(2-) + a trans-2-enoyl-[acyl-carrier protein] <-> a 2,3,4-saturated fatty acyl-[acp] + NAD(+) in the intracellular. MNXR20330_i (EC 1.3.1.9), no gene assigned.
- H(+) + NADH(2-) + a trans dodec-2-enoyl-[acp] <-> a dodecanoyl-[acp] + NAD(+) in the intracellular. MNXR23952_i (EC 1.3.1.9), no gene assigned.
- H(+) + NADPH + a trans dodec-2-enoyl-[acp] <-> NADP(+) + a dodecanoyl-[acp] in the intracellular. MNXR23876_i (EC 1.3.1.39), encoded by MetaCyc_GHKP_2173_MONOMER or MetaCyc_GHKP_2977_MONOMER.
- H(+) + a dodecanoyl-[acp] + malonyl-CoA <-> CoA + CO(2) + a 3-oxo-myristoyl-[acp] in the intracellular. MNXR63796_i (EC 2.3.1.41), encoded by MetaCyc_GHKP_2746_MONOMER or MetaCyc_GHKP_2794_MONOMER or MetaCyc_GHKP_2977_MONOMER or MetaCyc_GHKP_3957_MONOMER.
- CO(2) + a 3-oxo-myristoyl-[acp] + holo-[acyl-carrier protein] <-> a dodecanoyl-[acp] + a malonyl-[acp] in the intracellular. MNXR37884_i (EC 2.3.1.41), no gene assigned.
- a cis-delta15-C34:1-[acp] + a malonyl-[acp] <-> a cis-delta17-3-oxo-C36:1-[acp] + CO(2) + holo-[acyl-carrier protein] in the intracellular. MNXR64084_i (EC 2.3.1.41), no gene assigned.
- a cis-delta7-C26:1-[acp] + a malonyl-[acp] <-> a cis-delta9-3-oxo-C28:1-[acp] + CO(2) + holo-[acyl-carrier protein] in the intracellular. MNXR64033_i (EC 2.3.1.41), no gene assigned.
- CO(2) + a 3-oxo-hexanoyl-[acp] + holo-[acyl-carrier protein] <-> a butyryl-[acp] + a malonyl-[acp] in the intracellular. MNXR37880_i (EC 2.3.1.41), no gene assigned.
- H(+) + NADPH + a crotonyl-[acp] <-> NADP(+) + a butyryl-[acp] in the intracellular. MNXR23862_i (EC 1.3.1.39), encoded by MetaCyc_GHKP_2173_MONOMER or MetaCyc_GHKP_2977_MONOMER.
- H(+) + NADH(2-) + a crotonyl-[acp] <-> a butyryl-[acp] + NAD(+) in the intracellular. MNXR23948_i (EC 1.3.1.9), no gene assigned.
- H(+) + a butyryl-[acp] + malonyl-CoA <-> CoA + CO(2) + a 3-oxo-hexanoyl-[acp] in the intracellular. MNXR63792_i (EC 2.3.1.41), encoded by MetaCyc_GHKP_2746_MONOMER or MetaCyc_GHKP_2794_MONOMER or MetaCyc_GHKP_2977_MONOMER or MetaCyc_GHKP_3957_MONOMER.
- H(+) + an octanoyl-[acp] + malonyl-CoA <-> CoA + CO(2) + a 3-oxo-decanoyl-[acp] in the intracellular. MNXR63794_i (EC 2.3.1.41), encoded by MetaCyc_GHKP_2746_MONOMER or MetaCyc_GHKP_2794_MONOMER or MetaCyc_GHKP_2977_MONOMER or MetaCyc_GHKP_3957_MONOMER.
- CO(2) + a 3-oxo-decanoyl-[acp] + holo-[acyl-carrier protein] <-> an octanoyl-[acp] + a malonyl-[acp] in the intracellular. MNXR37882_i (EC 2.3.1.41), no gene assigned.
- H(+) + NADPH + a trans oct-2-enoyl-[acp] <-> NADP(+) + an octanoyl-[acp] in the intracellular. MNXR23869_i (EC 1.3.1.39), encoded by MetaCyc_GHKP_2173_MONOMER or MetaCyc_GHKP_2977_MONOMER.
- H(+) + NADH(2-) + a trans oct-2-enoyl-[acp] <-> an octanoyl-[acp] + NAD(+) in the intracellular. MNXR23950_i (EC 1.3.1.9), no gene assigned.
- holo-[acyl-carrier protein] + a [glycine-cleavage complex H protein] N6-octanoyl-L-lysine <-> an octanoyl-[acp] + glycine cleavage system lipoyl carrier in the intracellular. MNXR62757_i (EC 2.3.1.181), encoded by MetaCyc_GHKP_2741_MONOMER.
- H(+) + NADH(2-) + a trans hex-2-enoyl-[acp] <-> a hexanoyl-[acp] + NAD(+) in the intracellular. MNXR23949_i (EC 1.3.1.9), no gene assigned.
- H(+) + NADPH + a trans hex-2-enoyl-[acp] <-> NADP(+) + a hexanoyl-[acp] in the intracellular. MNXR23866_i (EC 1.3.1.39), encoded by MetaCyc_GHKP_2173_MONOMER or MetaCyc_GHKP_2977_MONOMER.
- H(+) + (6E)-8-oxogeranial + NADPH <-> (6E)-8-oxogeraniol + NADP(+) in the intracellular. (6E)-8-oxogeraniol:NADP+ oxidoreductase (EC 1.1.1.-, 1.1.1.324), no gene assigned. KEGG R09929.
- H(+) + (6E)-8-oxogeranial + NADPH <-> (6E)-8-hydroxygeranial + NADP(+) in the intracellular. (6E)-8-hydroxygeranial:NADP+ oxidoreductase (EC 1.1.1.-, 1.1.1.324), no gene assigned. KEGG R09927.
- H(+) + NADPH + a trans-Δ2-decenoyl-[acp] <-> NADP(+) + a decanoyl-[acp] in the intracellular. MNXR23872_i (EC 1.3.1.39), encoded by MetaCyc_GHKP_2173_MONOMER or MetaCyc_GHKP_2977_MONOMER.
- H(+) + NADH(2-) + a trans-Δ2-decenoyl-[acp] <-> a decanoyl-[acp] + NAD(+) in the intracellular. MNXR23951_i (EC 1.3.1.9), no gene assigned.
- H(+) + a decanoyl-[acp] + malonyl-CoA <-> CoA + CO(2) + a 3-oxo-dodecanoyl-[acp] in the intracellular. MNXR63795_i (EC 2.3.1.41), encoded by MetaCyc_GHKP_2746_MONOMER or MetaCyc_GHKP_2794_MONOMER or MetaCyc_GHKP_2977_MONOMER or MetaCyc_GHKP_3957_MONOMER.
- CO(2) + a 3-oxo-dodecanoyl-[acp] + holo-[acyl-carrier protein] <-> a decanoyl-[acp] + a malonyl-[acp] in the intracellular. MNXR37883_i (EC 2.3.1.41), no gene assigned.
- a palmitoyl-[acp] + a malonyl-[acp] <-> a 3-oxo-stearoyl-[acp] + CO(2) + holo-[acyl-carrier protein] in the intracellular. RXN3O-1803, no gene assigned.
- H(+) + a palmitoyl-[acp] + malonyl-CoA <-> a 3-oxo-stearoyl-[acp] + CoA + CO(2) in the intracellular. MNXR63788_i (EC 2.3.1.41), encoded by MetaCyc_GHKP_2746_MONOMER or MetaCyc_GHKP_2794_MONOMER or MetaCyc_GHKP_3957_MONOMER.
- a cis-delta19-C38:1-[acp] + a malonyl-[acp] <-> a cis-delta21-3-oxo-C40:1-[acp] + CO(2) + holo-[acyl-carrier protein] in the intracellular. MNXR64018_i (EC 2.3.1.41), no gene assigned.
- a 3-oxo-petroslinoyl-[acp] + CO(2) + holo-[acyl-carrier protein] <-> a Δ4-hexadecenoyl-[acp] + a malonyl-[acp] in the intracellular. MNXR37790_i, no gene assigned.
- CoA + CO(2) + a 3-oxo-behenoyl-[acp] <-> icosanoyl-CoA(4-) + a malonyl-[acp] in the intracellular. MNXR24531_i (EC 2.3.1.41), encoded by MetaCyc_GHKP_2746_MONOMER or MetaCyc_GHKP_2794_MONOMER or MetaCyc_GHKP_3957_MONOMER.
- H(+) + 2-acetyllactate + an oxidized electron acceptor <-> CO(2) + butane-2,3-dione + AH2 in the intracellular. MNXR63289_i, no gene assigned.
- AH2 + (2E)-3-[(3aS,4S,5R,7aS)-5-hydroxy-7a-methyl-1-oxo-octahydro-1H-inden-4-yl]prop-2-enoyl-CoA <-> 5-hydroxy-3-[(3aS,4S,5R,7aS)-7a-methyl-1,5-dioxo-octahydro-1H-inden-4-yl]propanoyl-CoA + an oxidized electron acceptor in the intracellular. MNXR62680_i (EC 1.3.99.-), encoded by MetaCyc_GHKP_675_MONOMER.
- H(+) + NADPH + 3-[(3aS,4S,7aS)-7a-methyl-1,5-dioxo-octahydro-1H-inden-4-yl]propanoyl-CoA <-> 5-hydroxy-3-[(3aS,4S,5R,7aS)-7a-methyl-1,5-dioxo-octahydro-1H-inden-4-yl]propanoyl-CoA + NADP(+) in the intracellular. MNXR22342_i (EC 1.1.1.145), no gene assigned.
- H(+) + NADPH + a trans hexadecenoyl-[acp] <-> a palmitoyl-[acp] + NADP(+) in the intracellular. MNXR23883_i (EC 1.3.1.39), no gene assigned.
- H(+) + NADH(2-) + a trans hexadecenoyl-[acp] <-> a palmitoyl-[acp] + NAD(+) in the intracellular. MNXR23954_i (EC 1.3.1.9), no gene assigned.
- H(+) + NADH(2-) + a trans-octadec-2-enoyl-[acp] <-> a stearoyl-[acp] + NAD(+) in the intracellular. MNXR23934_i (EC 1.3.1.9), no gene assigned.
- a stearoyl-[acp] + NADP(+) <-> a trans-octadec-2-enoyl-[acp] + NADPH + H(+) in the intracellular. RXN3O-5293, no gene assigned.
- H2O + NAD(+) + a primary alcohol <-> H(+) + NADH(2-) + alkyl hydroperoxide in the intracellular. MNXR62107_i (EC 1.8.1.-), encoded by MetaCyc_GHKP_545_MONOMER or MetaCyc_GHKP_2456_MONOMER or MetaCyc_GHKP_2620_MONOMER or MetaCyc_GHKP_2621_MONOMER or MetaCyc_GHKP_2788_MONOMER or MetaCyc_GHKP_2969_MONOMER.
- thioredoxin + alkyl hydroperoxide <-> thioredoxin disulfide + H2O + a primary alcohol in the intracellular. MNXR63926_i (EC 1.11.1.15), encoded by MetaCyc_GHKP_792_MONOMER or MetaCyc_GHKP_2989_MONOMER.
- H2O + glycerol 1-phosphodiester <-> H(+) + sn-glycerol 3-phosphate(2-) + a primary alcohol in the intracellular. Glycerophosphodiester glycerophosphohydrolase (EC 3.1.4.46), encoded by MetaCyc_GHKP_155_MONOMER or MetaCyc_GHKP_274_MONOMER or MetaCyc_GHKP_3658_MONOMER. KEGG R00857.
- a primary alcohol + phosphate <-> phosphate monoester (0) + H2O in the intracellular. phosphate-monoester phosphohydrolase (EC 3.1.3.1, 3.1.3.2), encoded by MetaCyc_GHKP_4436_MONOMER. KEGG R00626.
- H(+) + aldehyde + NADPH <-> NADP(+) + a primary alcohol in the intracellular. primary_alcohol:NADP+ oxidoreductase (EC 1.1.1.2, 1.1.1.71), encoded by MetaCyc_GHKP_86_MONOMER or MetaCyc_GHKP_247_MONOMER or MetaCyc_GHKP_388_MONOMER or MetaCyc_GHKP_836_MONOMER or MetaCyc_GHKP_976_MONOMER or MetaCyc_GHKP_1030_MONOMER or MetaCyc_GHKP_1301_MONOMER or MetaCyc_GHKP_1370_MONOMER or MetaCyc_GHKP_1505_MONOMER or MetaCyc_GHKP_2115_MONOMER or MetaCyc_GHKP_2144_MONOMER or MetaCyc_GHKP_2518_MONOMER or MetaCyc_GHKP_2544_MONOMER or MetaCyc_GHKP_2634_MONOMER or MetaCyc_GHKP_2798_MONOMER or MetaCyc_GHKP_2961_MONOMER or MetaCyc_GHKP_3387_MONOMER or MetaCyc_GHKP_3488_MONOMER or MetaCyc_GHKP_3496_MONOMER or MetaCyc_GHKP_3544_MONOMER or MetaCyc_GHKP_3708_MONOMER or MetaCyc_GHKP_4121_MONOMER or MetaCyc_GHKP_4187_MONOMER or MetaCyc_GHKP_4263_MONOMER or MetaCyc_GHKP_4275_MONOMER or MetaCyc_GHKP_4374_MONOMER. KEGG R00625, R07328.